A KEGG organism pathway
Organism: Mesorhizobium sp. M9A.F.Ca.ET.002.03.1.2 (Prokaryotes > Bacteria > Alphaproteobacteria > Mesorhizobium)
Derived from the reference map by orthology, which does not show that the pathway is active here.

Reactions:
- Malonyl-CoA + Acyl-carrier protein => Malonyl-[acyl-carrier protein]. Malonyl-CoA + Acyl-carrier protein <=> CoA + Malonyl-[acyl-carrier protein] (R01626, EC 2.3.1.39). Catalysed by [acyl-carrier-protein] S-malonyltransferase: fabD (EJ066_19100).
- Apo-[acyl-carrier protein] => Acyl-carrier protein. CoA + Apo-[acyl-carrier protein] <=> Adenosine 3',5'-bisphosphate + Acyl-carrier protein (R01625, EC 2.7.8.7). Catalysed by holo-[acyl-carrier protein] synthase: EJ066_18765.

Other genes on the map:
- EJ066_19110: acyl carrier protein [K02078]

Name of this pathway: Mycolic acid biosynthesis - Mesorhizobium sp. M9A.F.Ca.ET.002.03.1.2
KEGG pathway mesm00074
Class: Metabolism > Lipid metabolism

Mycolic acids are alpha-alkyl, beta-hydroxy long-chain fatty acids, which are essential components of the cell walls of mycobacteria and related bacteria such as Nocardia and Rhodococcus. The structures of mycolic acids are composed of a meromycolic chain and an alpha-branch. Functional groups and carbon chain lengths vary depending on the genus, species and strain levels of bacteria. Corynebacteria also synthesize mycolic acids, called corynomycolic acids, which are shorter and less modified than mycobacterial mycolic acids. In mycobacteria, the biosynthetic pathway starts with de novo synthesis and elongation of fatty acids by FAS I and FAS II, respectively. FAS II products undergo further elongation, desaturation and modification to produce meromycolic acids, while carboxylation of very-long-chain acyl-CoA further elongated by FAS I yields carboxyacyl-CoA (alpha-branch). Mycolic beta-ketoester formed by condensation of the activated meromycolic chain and the carboxylated acyl chain, upon reduction, leads to the mature mycolate, TMM (trehalose monomycolate). Mycolyltransferase (Ag85) then catalyzes the transfer of a mycolate from TMM to the cell wall arabinogalactan and to other TMMs to form mAGP and TDM (trehalose dimycolate), respectively.
